Biosynthesis of cofactors - Aurantiacibacter atlanticus
KEGG pathway ery01240
Organism: Aurantiacibacter atlanticus (Prokaryotes > Bacteria > Alphaproteobacteria > Aurantiacibacter)
Genes are placed on KEGG's reference pathway by orthology. The organism may not use every step.
Class: Pathway map

## Pimeloyl-ACP biosynthesis, BioC-BioH pathway, malonyl-ACP => pimeloyl-ACP (module M00572, complete in this genome)
1) Malonyl-[acyl-carrier protein] => Malonyl-[acp] methyl ester. S-Adenosyl-L-methionine + Malonyl-[acyl-carrier protein] <=> S-Adenosyl-L-homocysteine + Malonyl-[acp] methyl ester (R09543, EC 2.1.1.197). Catalysed by malonyl-CoA O-methyltransferase: CP97_08870.
2) Malonyl-[acp] methyl ester => 3-Ketoglutaryl-[acp] methyl ester. Malonyl-[acp] methyl ester + Malonyl-[acyl-carrier protein] <=> 3-Ketoglutaryl-[acp] methyl ester + CO2 + Acyl-carrier protein (R10115, EC 2.3.1.179). Catalysed by 3-oxoacyl-[acyl-carrier-protein] synthase II: CP97_08800.
3) 3-Ketoglutaryl-[acp] methyl ester => 3-Hydroxyglutaryl-[acp] methyl ester. 3-Ketoglutaryl-[acp] methyl ester + NADPH + H+ <=> 3-Hydroxyglutaryl-[acp] methyl ester + NADP+ (R10116, EC 1.1.1.100). Catalysed by 3-oxoacyl-[acyl-carrier protein] reductase: CP97_03795, CP97_07910, CP97_08010.
4) 3-Hydroxyglutaryl-[acp] methyl ester => Enoylglutaryl-[acp] methyl ester. 3-Hydroxyglutaryl-[acp] methyl ester <=> Enoylglutaryl-[acp] methyl ester + H2O (R10117, EC 4.2.1.59). Catalysed by 3-hydroxyacyl-[acyl-carrier-protein] dehydratase: CP97_08660.
5) Enoylglutaryl-[acp] methyl ester => Glutaryl-[acp] methyl ester. Enoylglutaryl-[acp] methyl ester + NADPH + H+ <=> Glutaryl-[acp] methyl ester + NADP+ (R10118, EC 1.3.1.10). Catalysed by enoyl-[acyl-carrier protein] reductase I: CP97_02355.
6) Glutaryl-[acp] methyl ester => 3-Ketopimeloyl-[acp] methyl ester. Glutaryl-[acp] methyl ester + Malonyl-[acyl-carrier protein] <=> 3-Ketopimeloyl-[acp] methyl ester + CO2 + Acyl-carrier protein (R10119, EC 2.3.1.179). Catalysed by 3-oxoacyl-[acyl-carrier-protein] synthase II: CP97_08800.
7) 3-Ketopimeloyl-[acp] methyl ester => 3-Hydroxypimeloyl-[acp] methyl ester. 3-Ketopimeloyl-[acp] methyl ester + NADPH + H+ <=> 3-Hydroxypimeloyl-[acp] methyl ester + NADP+ (R10120, EC 1.1.1.100). Catalysed by 3-oxoacyl-[acyl-carrier protein] reductase: CP97_03795, CP97_07910, CP97_08010.
8) 3-Hydroxypimeloyl-[acp] methyl ester => Enoylpimeloyl-[acp] methyl ester. 3-Hydroxypimeloyl-[acp] methyl ester <=> Enoylpimeloyl-[acp] methyl ester + H2O (R10121, EC 4.2.1.59). Catalysed by 3-hydroxyacyl-[acyl-carrier-protein] dehydratase: CP97_08660.
9) Enoylpimeloyl-[acp] methyl ester => Pimeloyl-[acyl-carrier protein] methyl ester. Enoylpimeloyl-[acp] methyl ester + NADPH + H+ <=> Pimeloyl-[acyl-carrier protein] methyl ester + NADP+ (R10122, EC 1.3.1.10). Catalysed by enoyl-[acyl-carrier protein] reductase I: CP97_02355.
10) Pimeloyl-[acyl-carrier protein] methyl ester => Pimeloyl-[acyl-carrier protein]. Pimeloyl-[acyl-carrier protein] methyl ester + H2O <=> Pimeloyl-[acyl-carrier protein] + Methanol (R09725, EC 3.1.1.85). Catalysed by pimeloyl-[acyl-carrier protein] methyl ester esterase: CP97_08865.

## Pyrimidine ribonucleotide biosynthesis, UMP => UDP/UTP,CDP/CTP (module M00052, complete in this genome)
1) UMP <=> UDP. ATP + UMP <=> ADP + UDP (R00158, EC 2.7.4.22). Catalysed by uridylate kinase: CP97_08620.
2) UDP <=> UTP. ATP + UDP <=> ADP + UTP (R00156, EC 2.7.4.6). Catalysed by nucleoside-diphosphate kinase: CP97_11420.
3) UTP => CTP. ATP + UTP + Ammonia <=> ADP + Orthophosphate + CTP (R00571, EC 6.3.4.2). Catalysed by CTP synthase: CP97_09680. Alternatively: ATP + UTP + L-Glutamine + H2O <=> ADP + Orthophosphate + CTP + L-Glutamate (R00573, EC 6.3.4.2). Catalysed by CTP synthase: CP97_09680.
4) CTP <=> CDP. ATP + CDP <=> ADP + CTP (R00570, EC 2.7.4.6). Catalysed by nucleoside-diphosphate kinase: CP97_11420.

## NAD biosynthesis, aspartate => quinolinate => NAD (module M00115, complete in this genome)
1) L-Aspartate => Iminoaspartate. L-Aspartate + Oxygen <=> Iminoaspartate + Hydrogen peroxide (R00481, EC 1.4.3.16). Catalysed by L-aspartate oxidase: CP97_00955.
2) Iminoaspartate => Quinolinate. Quinolinate + 2 H2O + Orthophosphate <=> Iminoaspartate + Glycerone phosphate (R04292, EC 2.5.1.72). Catalysed by quinolinate synthase: CP97_04880.
3) Quinolinate => Nicotinate D-ribonucleotide. Nicotinate D-ribonucleotide + Diphosphate + CO2 <=> Quinolinate + 5-Phospho-alpha-D-ribose 1-diphosphate (R03348, EC 2.4.2.19). Catalysed by nicotinate-nucleotide pyrophosphorylase (carboxylating): CP97_01825.
4) Nicotinate D-ribonucleotide => Deamino-NAD+. ATP + Nicotinate D-ribonucleotide <=> Diphosphate + Deamino-NAD+ (R03005, EC 2.7.7.18). Catalysed by nicotinate-nucleotide adenylyltransferase: CP97_02315.
5) Deamino-NAD+ => NAD+. ATP + Deamino-NAD+ + L-Glutamine + H2O <=> AMP + Diphosphate + NAD+ + L-Glutamate (R00257, EC 6.3.5.1). Catalysed by NAD+ synthase (glutamine-hydrolysing): CP97_07455.

## Coenzyme A biosynthesis, pantothenate => CoA (module M00120, complete in this genome)
1) Pantothenate => D-4'-Phosphopantothenate. ATP + Pantothenate <=> ADP + D-4'-Phosphopantothenate (R03018, EC 2.7.1.33). Catalysed by type III pantothenate kinase: CP97_09565.
2) D-4'-Phosphopantothenate => (R)-4'-Phosphopantothenoyl-L-cysteine. CTP + D-4'-Phosphopantothenate + L-Cysteine <=> CMP + Diphosphate + (R)-4'-Phosphopantothenoyl-L-cysteine (R04231, EC 6.3.2.5). Catalysed by phosphopantothenoylcysteine decarboxylase / phosphopantothenate---cysteine ligase: CP97_04180.
3) (R)-4'-Phosphopantothenoyl-L-cysteine => Pantetheine 4'-phosphate. (R)-4'-Phosphopantothenoyl-L-cysteine <=> Pantetheine 4'-phosphate + CO2 (R03269, EC 4.1.1.36). Catalysed by phosphopantothenoylcysteine decarboxylase / phosphopantothenate---cysteine ligase: CP97_04180.
4) Pantetheine 4'-phosphate => Dephospho-CoA. ATP + Pantetheine 4'-phosphate <=> Diphosphate + Dephospho-CoA (R03035, EC 2.7.7.3). Catalysed by pantetheine-phosphate adenylyltransferase: CP97_10490.
5) Dephospho-CoA => CoA. ATP + Dephospho-CoA <=> ADP + CoA (R00130, EC 2.7.1.24). Catalysed by dephospho-CoA kinase: CP97_02095.

## Biotin biosynthesis, pimeloyl-ACP/CoA => biotin (module M00123, complete in this genome)
1) Pimeloyl-[acyl-carrier protein] => 8-Amino-7-oxononanoate. Pimeloyl-[acyl-carrier protein] + L-Alanine <=> 8-Amino-7-oxononanoate + Acyl-carrier protein + CO2 (R10124, EC 2.3.1.47). Catalysed by 8-amino-7-oxononanoate synthase: CP97_02940, CP97_08860.
2) New starting compound: Pimeloyl-CoA => 8-Amino-7-oxononanoate. Pimeloyl-CoA + L-Alanine <=> 8-Amino-7-oxononanoate + CoA + CO2 (R03210, EC 2.3.1.47). Catalysed by 8-amino-7-oxononanoate synthase: CP97_02940, CP97_08860.
3) 8-Amino-7-oxononanoate => 7,8-Diaminononanoate. S-Adenosyl-L-methionine + 8-Amino-7-oxononanoate <=> S-Adenosyl-4-methylthio-2-oxobutanoate + 7,8-Diaminononanoate (R03231, EC 2.6.1.62). Catalysed by adenosylmethionine---8-amino-7-oxononanoate aminotransferase: CP97_06290.
4) 7,8-Diaminononanoate => Dethiobiotin. ATP + 7,8-Diaminononanoate + CO2 <=> ADP + Orthophosphate + Dethiobiotin (R03182, EC 6.3.3.3). Catalysed by dethiobiotin synthetase: CP97_06285.
5) Dethiobiotin => Biotin. Dethiobiotin + Sulfur donor + 2 S-Adenosyl-L-methionine + 2 e- + 2 H+ <=> Biotin + 2 L-Methionine + 2 5'-Deoxyadenosine (R01078, EC 2.8.1.6). Catalysed by biotin synthase: CP97_06275.

## Molybdenum cofactor biosynthesis, GTP => molybdenum cofactor (module M00880, complete in this genome)
1) GTP => (8S)-3',8-Cyclo-7,8-dihydroguanosine 5'-triphosphate. GTP + S-Adenosyl-L-methionine + Reduced acceptor <=> (8S)-3',8-Cyclo-7,8-dihydroguanosine 5'-triphosphate + 5'-Deoxyadenosine + L-Methionine + Acceptor (R09394, EC 4.1.99.22). Catalysed by GTP 3',8-cyclase: CP97_06640.
2) (8S)-3',8-Cyclo-7,8-dihydroguanosine 5'-triphosphate => Precursor Z. (8S)-3',8-Cyclo-7,8-dihydroguanosine 5'-triphosphate + H2O <=> Precursor Z + Diphosphate (R11372, EC 4.6.1.17). Catalysed by cyclic pyranopterin monophosphate synthase: CP97_09630.
3) Precursor Z => Molybdopterin. Precursor Z + 2 Thiocarboxy-[sulfur-carrier protein] <=> Molybdopterin + 2 Sulfur-carrier protein (R09395, EC 2.8.1.12). Catalysed by molybdopterin synthase catalytic subunit: CP97_06650.
4) Molybdopterin => Adenylated molybdopterin. ATP + Molybdopterin <=> Diphosphate + Adenylated molybdopterin (R09726, EC 2.7.7.75). Catalysed by molybdopterin adenylyltransferase: CP97_09275.
5) Adenylated molybdopterin => Molybdoenzyme molybdenum cofactor. Adenylated molybdopterin + Molybdate <=> Molybdoenzyme molybdenum cofactor + AMP + H2O (R09735, EC 2.10.1.1). Catalysed by molybdopterin molybdotransferase: CP97_09625.

## Adenine ribonucleotide biosynthesis, IMP => ADP,ATP (module M00049, complete in this genome)
1) IMP => N6-(1,2-Dicarboxyethyl)-AMP. GTP + IMP + L-Aspartate <=> GDP + Orthophosphate + N6-(1,2-Dicarboxyethyl)-AMP (R01135, EC 6.3.4.4). Catalysed by adenylosuccinate synthase: CP97_06495.
2) N6-(1,2-Dicarboxyethyl)-AMP => AMP. N6-(1,2-Dicarboxyethyl)-AMP <=> Fumarate + AMP (R01083, EC 4.3.2.2). Catalysed by adenylosuccinate lyase: CP97_07725.
3) AMP => ADP. ATP + AMP <=> 2 ADP (R00127, EC 2.7.4.3). Catalysed by adenylate kinase: CP97_07220.
4) ADP => ATP. ATP + NDP <=> ADP + Nucleoside triphosphate (R00331, EC 2.7.4.6). Catalysed by nucleoside-diphosphate kinase: CP97_11420.

## Lipoic acid biosynthesis, plants and bacteria, octanoyl-ACP => dihydrolipoyl-E2/H (module M00881, complete in this genome)
1) Octanoyl-[acp] => [Lipoyl-carrier protein E2]-N6-octanoyl-L-lysine. Octanoyl-[acp] + Lipoyl-carrier protein E2 <=> [Lipoyl-carrier protein E2]-N6-octanoyl-L-lysine + Acyl-carrier protein (R12427, EC 2.3.1.181). Catalysed by lipoyl(octanoyl) transferase: CP97_04860.
2) [Lipoyl-carrier protein E2]-N6-octanoyl-L-lysine => Enzyme N6-(dihydrolipoyl)lysine. [Lipoyl-carrier protein E2]-N6-octanoyl-L-lysine + [Fe-S] cluster scaffold protein carrying a [4Fe-4S]2+ cluster + 2 S-Adenosyl-L-methionine + 2 Reduced [2Fe-2S] ferredoxin + 8 H+ <=> Enzyme N6-(dihydrolipoyl)lysine + [Fe-S] cluster scaffold protein + 2 Hydrogen sulfide + 4 Fe2+ + 2 L-Methionine + 2 5'-Deoxyadenosine + 2 Oxidized [2Fe-2S] ferredoxin (R12423, EC 2.8.1.8). Catalysed by lipoyl synthase: CP97_10200.
3) From the substrate of step 1: Octanoyl-[acp] => [Glycine cleavage system H]-N6-octanoyl-L-lysine. Octanoyl-[acp] + Glycine cleavage system H <=> [Glycine cleavage system H]-N6-octanoyl-L-lysine + Acyl-carrier protein (R12428, EC 2.3.1.181). Catalysed by lipoyl(octanoyl) transferase: CP97_04860.
4) [Glycine cleavage system H]-N6-octanoyl-L-lysine => Dihydrolipoylprotein. [Glycine cleavage system H]-N6-octanoyl-L-lysine + [Fe-S] cluster scaffold protein carrying a [4Fe-4S]2+ cluster + 2 S-Adenosyl-L-methionine + 2 Reduced [2Fe-2S] ferredoxin + 8 H+ <=> Dihydrolipoylprotein + [Fe-S] cluster scaffold protein + 2 Hydrogen sulfide + 4 Fe2+ + 2 L-Methionine + 2 5'-Deoxyadenosine + 2 Oxidized [2Fe-2S] ferredoxin (R12424, EC 2.8.1.8). Catalysed by lipoyl synthase: CP97_10200.

## Glutathione biosynthesis, glutamate => glutathione (module M00118, complete in this genome)
1) L-Glutamate => gamma-L-Glutamyl-L-cysteine. ATP + L-Glutamate + L-Cysteine <=> ADP + Orthophosphate + gamma-L-Glutamyl-L-cysteine (R00894, EC 6.3.2.2). Catalysed by glutamate---cysteine ligase: CP97_06750.
2) gamma-L-Glutamyl-L-cysteine => Glutathione. ATP + gamma-L-Glutamyl-L-cysteine + Glycine <=> ADP + Orthophosphate + Glutathione (R00497, EC 6.3.2.3). Catalysed by glutathione synthase: CP97_09930.

## Heme biosynthesis, plants and bacteria, glutamate => heme (module M00121, partly present)
1) L-Glutamate => L-Glutamyl-tRNA(Glu). tRNA(Glu) + L-Glutamate + ATP <=> L-Glutamyl-tRNA(Glu) + Diphosphate + AMP (R05578, EC 6.1.1.17). Catalysed by glutamyl-tRNA synthetase: CP97_03470, CP97_09610.
2) L-Glutamyl-tRNA(Glu) => (S)-4-Amino-5-oxopentanoate. Reaction R04109. No gene is listed for this step.
3) (S)-4-Amino-5-oxopentanoate => 5-Aminolevulinate. Reaction R02272. No gene is listed for this step.
4) 5-Aminolevulinate => Porphobilinogen. 2 5-Aminolevulinate <=> Porphobilinogen + 2 H2O (R00036, EC 4.2.1.24). Catalysed by porphobilinogen synthase: CP97_02235.
5) Porphobilinogen => Hydroxymethylbilane. 4 Porphobilinogen + H2O <=> Hydroxymethylbilane + 4 Ammonia (R00084, EC 2.5.1.61). Catalysed by hydroxymethylbilane synthase: CP97_06390.
6) Hydroxymethylbilane => Uroporphyrinogen III. Hydroxymethylbilane <=> Uroporphyrinogen III + H2O (R03165, EC 4.2.1.75). Catalysed by uroporphyrinogen-III synthase: CP97_06395.
7) Uroporphyrinogen III => Coproporphyrinogen III. Uroporphyrinogen III <=> Coproporphyrinogen III + 4 CO2 (R03197, EC 4.1.1.37). Catalysed by uroporphyrinogen decarboxylase: CP97_02115.
8) Coproporphyrinogen III => Protoporphyrinogen IX. Coproporphyrinogen III + Oxygen <=> Protoporphyrinogen IX + 2 CO2 + 2 H2O (R03220, EC 1.3.3.3). Catalysed by coproporphyrinogen III oxidase: CP97_12745. Alternatively: Coproporphyrinogen III + 2 S-Adenosyl-L-methionine <=> Protoporphyrinogen IX + 2 CO2 + 2 L-Methionine + 2 5'-Deoxyadenosine (R06895, EC 1.3.98.3). Catalysed by oxygen-independent coproporphyrinogen III oxidase: CP97_13545.
9) Protoporphyrinogen IX => Protoporphyrin. Protoporphyrinogen IX + 3 Acceptor <=> Protoporphyrin + 3 Reduced acceptor (R12605, EC 1.3.99.-). Catalysed by protoporphyrinogen IX oxidase: CP97_02120.
10) Protoporphyrin => Heme. Protoporphyrin + Fe2+ <=> Heme + 2 H+ (R00310, EC 4.98.1.1). Catalysed by protoporphyrin/coproporphyrin ferrochelatase: CP97_03665.

## Riboflavin biosynthesis, plants and bacteria, GTP => riboflavin/FMN/FAD (module M00125, partly present)
1) GTP => 2,5-Diamino-6-(5-phospho-D-ribosylamino)pyrimidin-4(3H)-one. GTP + 4 H2O <=> Formate + 2,5-Diamino-6-(5-phospho-D-ribosylamino)pyrimidin-4(3H)-one + 2 Orthophosphate (R00425, EC 3.5.4.25). Catalysed by GTP cyclohydrolase II: CP97_01195; 3,4-dihydroxy 2-butanone 4-phosphate synthase / GTP cyclohydrolase II: CP97_10305.
2) 2,5-Diamino-6-(5-phospho-D-ribosylamino)pyrimidin-4(3H)-one => 5-Amino-6-(5'-phosphoribosylamino)uracil. 2,5-Diamino-6-(5-phospho-D-ribosylamino)pyrimidin-4(3H)-one + H2O <=> 5-Amino-6-(5'-phosphoribosylamino)uracil + Ammonia (R03459, EC 3.5.4.26). Catalysed by diaminohydroxyphosphoribosylaminopyrimidine deaminase / 5-amino-6-(5-phosphoribosylamino)uracil reductase: CP97_13425.
3) 5-Amino-6-(5'-phosphoribosylamino)uracil => 5-Amino-6-(5'-phospho-D-ribitylamino)uracil. 5-Amino-6-(5'-phospho-D-ribitylamino)uracil + NADP+ <=> 5-Amino-6-(5'-phosphoribosylamino)uracil + NADPH + H+ (R03458, EC 1.1.1.193). Catalysed by diaminohydroxyphosphoribosylaminopyrimidine deaminase / 5-amino-6-(5-phosphoribosylamino)uracil reductase: CP97_13425.
4) 5-Amino-6-(5'-phospho-D-ribitylamino)uracil => 5-Amino-6-(1-D-ribitylamino)uracil. Reaction R07280. No gene is listed for this step.
5) New starting compound: D-Ribulose 5-phosphate => L-3,4-Dihydroxybutan-2-one 4-phosphate. D-Ribulose 5-phosphate <=> L-3,4-Dihydroxybutan-2-one 4-phosphate + Formate (R07281, EC 4.1.99.12). Catalysed by 3,4-dihydroxy 2-butanone 4-phosphate synthase / GTP cyclohydrolase II: CP97_10305.
6) 5-Amino-6-(1-D-ribitylamino)uracil + L-3,4-Dihydroxybutan-2-one 4-phosphate => 6,7-Dimethyl-8-(D-ribityl)lumazine. 5-Amino-6-(1-D-ribitylamino)uracil + L-3,4-Dihydroxybutan-2-one 4-phosphate <=> 6,7-Dimethyl-8-(D-ribityl)lumazine + 2 H2O + Orthophosphate (R04457, EC 2.5.1.78). Catalysed by 6,7-dimethyl-8-ribityllumazine synthase: CP97_10310.
7) 6,7-Dimethyl-8-(D-ribityl)lumazine => Riboflavin. 2 6,7-Dimethyl-8-(D-ribityl)lumazine <=> Riboflavin + 5-Amino-6-(1-D-ribitylamino)uracil (R00066, EC 2.5.1.9). Catalysed by riboflavin synthase: CP97_13430.
8) Riboflavin => FMN. ATP + Riboflavin <=> ADP + FMN (R00549, EC 2.7.1.26). Catalysed by riboflavin kinase / FMN adenylyltransferase: CP97_02490.
9) FMN => FAD. ATP + FMN <=> Diphosphate + FAD (R00161, EC 2.7.7.2). Catalysed by riboflavin kinase / FMN adenylyltransferase: CP97_02490.

## Ubiquinone biosynthesis, prokaryotes, chorismate (+ polyprenyl-PP) => ubiquinol (module M00117, partly present)
1) Chorismate <=> 4-Hydroxybenzoate. Reaction R01302. No gene is listed for this step.
2) 4-Hydroxybenzoate + all-trans-Polyprenyl diphosphate => 4-Hydroxy-3-polyprenylbenzoate. all-trans-Polyprenyl diphosphate + 4-Hydroxybenzoate <=> 4-Hydroxy-3-polyprenylbenzoate + Diphosphate (R05000, EC 2.5.1.39). Catalysed by 4-hydroxybenzoate polyprenyltransferase: CP97_06740.
3) 4-Hydroxy-3-polyprenylbenzoate => 2-Polyprenylphenol. 2-Polyprenylphenol + CO2 <=> 4-Hydroxy-3-polyprenylbenzoate (R04985, EC 4.1.1.98). Catalysed by flavin prenyltransferase: CP97_14125.
4) 2-Polyprenylphenol => 2-Polyprenyl-6-hydroxyphenol. Reaction R08768. No gene is listed for this step.
5) 2-Polyprenyl-6-hydroxyphenol => 2-Polyprenyl-6-methoxyphenol. 2-Polyprenyl-6-hydroxyphenol + S-Adenosyl-L-methionine <=> 2-Polyprenyl-6-methoxyphenol + S-Adenosyl-L-homocysteine (R08769, EC 2.1.1.222). Catalysed by 2-polyprenyl-6-hydroxyphenyl methylase / 3-demethylubiquinone-9 3-methyltransferase: CP97_00785.
6) 2-Polyprenyl-6-methoxyphenol => 2-Methoxy-6-all-trans-polyprenyl-1,4-benzoquinol. 2-Polyprenyl-6-methoxyphenol + Oxygen <=> 2-Methoxy-6-all-trans-polyprenyl-1,4-benzoquinol + H2O (R12658, EC 1.14.13.-). Catalysed by 2-octaprenyl-6-methoxyphenol hydroxylase: CP97_06405.
7) 2-Methoxy-6-all-trans-polyprenyl-1,4-benzoquinol => 5-Methoxy-2-methyl-3-(all-trans-polyprenyl)benzene-1,4-diol. S-Adenosyl-L-methionine + 2-Methoxy-6-all-trans-polyprenyl-1,4-benzoquinol <=> S-Adenosyl-L-homocysteine + 5-Methoxy-2-methyl-3-(all-trans-polyprenyl)benzene-1,4-diol (R09737, EC 2.1.1.201). Catalysed by demethylmenaquinone methyltransferase / 2-methoxy-6-polyprenyl-1,4-benzoquinol methylase: CP97_04160.
8) 5-Methoxy-2-methyl-3-(all-trans-polyprenyl)benzene-1,4-diol => 3-Demethylubiquinol. 5-Methoxy-2-methyl-3-(all-trans-polyprenyl)benzene-1,4-diol + Reduced acceptor + Oxygen <=> 3-Demethylubiquinol + Acceptor + H2O (R12067, EC 1.14.99.60). Catalysed by 3-demethoxyubiquinol 3-hydroxylase: CP97_02345.
9) 3-Demethylubiquinol => Ubiquinol. S-Adenosyl-L-methionine + 3-Demethylubiquinol <=> S-Adenosyl-L-homocysteine + Ubiquinol (R12657, EC 2.1.1.64). Catalysed by 2-polyprenyl-6-hydroxyphenyl methylase / 3-demethylubiquinone-9 3-methyltransferase: CP97_00785.

## De novo pyrimidine biosynthesis, glutamine (+ PRPP) => UMP (module M00051, partly present)
1) L-Glutamine => Carbamoyl phosphate. 2 ATP + L-Glutamine + HCO3- + H2O <=> 2 ADP + Orthophosphate + L-Glutamate + Carbamoyl phosphate (R00575, EC 6.3.5.5). Catalysed by carbamoyl-phosphate synthase large subunit: CP97_06120, CP97_10375; carbamoyl-phosphate synthase small subunit: CP97_10385.
2) Carbamoyl phosphate => N-Carbamoyl-L-aspartate. Carbamoyl phosphate + L-Aspartate <=> Orthophosphate + N-Carbamoyl-L-aspartate (R01397, EC 2.1.3.2). Catalysed by aspartate carbamoyltransferase catalytic subunit: CP97_05920.
3) N-Carbamoyl-L-aspartate => (S)-Dihydroorotate. (S)-Dihydroorotate + H2O <=> N-Carbamoyl-L-aspartate (R01993, EC 3.5.2.3). Catalysed by dihydroorotase: CP97_05925, CP97_06695.
4) (S)-Dihydroorotate => Orotate. (S)-Dihydroorotate + Quinone <=> Orotate + Hydroquinone (R01868, EC 1.3.5.2). Catalysed by dihydroorotate dehydrogenase: CP97_01940.
5) Orotate + 5-Phospho-alpha-D-ribose 1-diphosphate => Orotidine 5'-phosphate. Orotidine 5'-phosphate + Diphosphate <=> Orotate + 5-Phospho-alpha-D-ribose 1-diphosphate (R01870, EC 2.4.2.10). Catalysed by orotate phosphoribosyltransferase: CP97_06570.
6) Orotidine 5'-phosphate => UMP. Orotidine 5'-phosphate <=> UMP + CO2 (R00965, EC 4.1.1.23). Catalysed by orotidine-5'-phosphate decarboxylase: CP97_07715.

## Siroheme biosynthesis, glutamyl-tRNA => siroheme (module M00846, partly present)
1) L-Glutamyl-tRNA(Glu) => (S)-4-Amino-5-oxopentanoate. Reaction R04109. No gene is listed for this step.
2) (S)-4-Amino-5-oxopentanoate => 5-Aminolevulinate. Reaction R02272. No gene is listed for this step.
3) 5-Aminolevulinate => Porphobilinogen. Reaction R00036 (CP97_02235), as in step 4 of module M00121.
4) Porphobilinogen => Hydroxymethylbilane. Reaction R00084 (CP97_06390), as in step 5 of module M00121.
5) Hydroxymethylbilane => Uroporphyrinogen III. Reaction R03165 (CP97_06395), as in step 6 of module M00121.
6) Uroporphyrinogen III => Precorrin 2. 2 S-Adenosyl-L-methionine + Uroporphyrinogen III <=> 2 S-Adenosyl-L-homocysteine + Precorrin 2 (R03194, EC 2.1.1.107). Catalysed by uroporphyrin-III C-methyltransferase / precorrin-2 dehydrogenase / sirohydrochlorin ferrochelatase: CP97_06535; uroporphyrin-III C-methyltransferase: CP97_11990, CP97_13955.
7) Precorrin 2 => Sirohydrochlorin. Precorrin 2 + NAD+ <=> Sirohydrochlorin + NADH + H+ (R03947, EC 1.3.1.76). Catalysed by uroporphyrin-III C-methyltransferase / precorrin-2 dehydrogenase / sirohydrochlorin ferrochelatase: CP97_06535.
8) Sirohydrochlorin => Siroheme. Siroheme + 2 H+ <=> Fe2+ + Sirohydrochlorin (R02864, EC 4.99.1.4). Catalysed by uroporphyrin-III C-methyltransferase / precorrin-2 dehydrogenase / sirohydrochlorin ferrochelatase: CP97_06535.

## Thiamine biosynthesis, prokaryotes, AIR (+ DXP/tyrosine) => TMP/TPP (module M00127, partly present)
1) Sulfur-carrier protein => Adenylyl-[sulfur-carrier protein]. Reaction R07459. No gene is listed for this step.
2) Adenylyl-[sulfur-carrier protein] => Thiocarboxy-[sulfur-carrier protein]. Reaction R07461. No gene is listed for this step.
3) New starting compound: L-Tyrosine => Iminoglycine. Reaction R10246. No gene is listed for this step.
4) 1-Deoxy-D-xylulose 5-phosphate + Iminoglycine + Thiocarboxy-[sulfur-carrier protein] => 2-[(2R,5Z)-2-Carboxy-4-methylthiazol-5(2H)-ylidene]ethyl phosphate. 1-Deoxy-D-xylulose 5-phosphate + Iminoglycine + Thiocarboxy-[sulfur-carrier protein] <=> 2-[(2R,5Z)-2-Carboxy-4-methylthiazol-5(2H)-ylidene]ethyl phosphate + Sulfur-carrier protein + 2 H2O (R10247, EC 2.8.1.10). Catalysed by thiazole synthase: CP97_01960.
5) 2-[(2R,5Z)-2-Carboxy-4-methylthiazol-5(2H)-ylidene]ethyl phosphate => 2-(2-Carboxy-4-methylthiazol-5-yl)ethyl phosphate. Reaction R09977. No gene is listed for this step.
6) New starting compound: Aminoimidazole ribotide => 4-Amino-2-methyl-5-(phosphooxymethyl)pyrimidine. Aminoimidazole ribotide + S-Adenosyl-L-methionine <=> 4-Amino-2-methyl-5-(phosphooxymethyl)pyrimidine + 5'-Deoxyadenosine + L-Methionine + Formate + CO (R03472, EC 4.1.99.17). Catalysed by phosphomethylpyrimidine synthase: CP97_12990.
7) 4-Amino-2-methyl-5-(phosphooxymethyl)pyrimidine => 4-Amino-5-hydroxymethyl-2-methylpyrimidine diphosphate. ATP + 4-Amino-2-methyl-5-(phosphooxymethyl)pyrimidine <=> ADP + 4-Amino-5-hydroxymethyl-2-methylpyrimidine diphosphate (R04509, EC 2.7.4.7). Catalysed by hydroxymethylpyrimidine/phosphomethylpyrimidine kinase: CP97_04455.
8) 4-Amino-5-hydroxymethyl-2-methylpyrimidine diphosphate + 2-(2-Carboxy-4-methylthiazol-5-yl)ethyl phosphate => Thiamin monophosphate. 4-Amino-5-hydroxymethyl-2-methylpyrimidine diphosphate + 2-(2-Carboxy-4-methylthiazol-5-yl)ethyl phosphate <=> Thiamin monophosphate + Diphosphate + CO2 (R10712, EC 2.5.1.3). Catalysed by thiamine-phosphate pyrophosphorylase: CP97_01080, CP97_08260.
9) Thiamin monophosphate => Thiamin diphosphate. ATP + Thiamin monophosphate <=> ADP + Thiamin diphosphate (R00617, EC 2.7.4.16). Catalysed by thiamine-monophosphate kinase: CP97_11250.

## Pyridoxal phosphate biosynthesis, erythrose-4P => pyridoxal-P (module M00124, partly present)
1) D-Erythrose 4-phosphate <=> 4-Phospho-D-erythronate. Reaction R01825. No gene is listed for this step.
2) 4-Phospho-D-erythronate <=> 2-Oxo-3-hydroxy-4-phosphobutanoate. Reaction R04210. No gene is listed for this step.
3) 2-Oxo-3-hydroxy-4-phosphobutanoate <=> O-Phospho-4-hydroxy-L-threonine. O-Phospho-4-hydroxy-L-threonine + 2-Oxoglutarate <=> 2-Oxo-3-hydroxy-4-phosphobutanoate + L-Glutamate (R05085, EC 2.6.1.52). Catalysed by phosphoserine aminotransferase: CP97_06475.
4) O-Phospho-4-hydroxy-L-threonine => 2-Amino-3-oxo-4-phosphonooxybutyrate. O-Phospho-4-hydroxy-L-threonine + NAD+ <=> 2-Amino-3-oxo-4-phosphonooxybutyrate + NADH + H+ (R05681, EC 1.1.1.262). Catalysed by 4-hydroxythreonine-4-phosphate dehydrogenase: CP97_11450.
5) 2-Amino-3-oxo-4-phosphonooxybutyrate => 3-Amino-2-oxopropyl phosphate. 2-Amino-3-oxo-4-phosphonooxybutyrate <=> 3-Amino-2-oxopropyl phosphate + CO2 (R07406, EC 1.1.1.262). Catalysed by 4-hydroxythreonine-4-phosphate dehydrogenase: CP97_11450.
6) 3-Amino-2-oxopropyl phosphate => Pyridoxine phosphate. 3-Amino-2-oxopropyl phosphate + 1-Deoxy-D-xylulose 5-phosphate <=> Pyridoxine phosphate + Orthophosphate + 2 H2O (R05838, EC 2.6.99.2). Catalysed by pyridoxine 5-phosphate synthase: CP97_06565.
7) Pyridoxine phosphate => Pyridoxal phosphate. Pyridoxine phosphate + Oxygen <=> Hydrogen peroxide + Pyridoxal phosphate (R00278, EC 1.4.3.5). Catalysed by pyridoxamine 5'-phosphate oxidase: CP97_02370.

## NAD biosynthesis, tryptophan => quinolinate => NAD (module M00912, partly present)
1) L-Tryptophan => L-Formylkynurenine. L-Tryptophan + Oxygen <=> L-Formylkynurenine (R00678, EC 1.13.11.11, 1.13.11.52). Catalysed by tryptophan 2,3-dioxygenase: CP97_03005; indoleamine 2,3-dioxygenase: CP97_09975.
2) L-Formylkynurenine => L-Kynurenine. Reaction R01959. No gene is listed for this step.
3) L-Kynurenine => 3-Hydroxy-L-kynurenine. Reaction R01960. No gene is listed for this step.
4) 3-Hydroxy-L-kynurenine => 3-Hydroxyanthranilate. 3-Hydroxy-L-kynurenine + H2O <=> 3-Hydroxyanthranilate + L-Alanine (R02668, EC 3.7.1.3). Catalysed by kynureninase: CP97_03010.
5) 3-Hydroxyanthranilate => 2-Amino-3-carboxymuconate semialdehyde. Reaction R02665. No gene is listed for this step.
6) 2-Amino-3-carboxymuconate semialdehyde => Quinolinate. Quinolinate + H2O <=> 2-Amino-3-carboxymuconate semialdehyde (R04293). Non-enzymatic.
7) Quinolinate => Nicotinate D-ribonucleotide. Reaction R03348 (CP97_01825), as in step 3 of module M00115.
8) Nicotinate D-ribonucleotide => Deamino-NAD+. Reaction R03005 (CP97_02315), as in step 4 of module M00115.
9) Deamino-NAD+ => NAD+. Reaction R00257 (CP97_07455), as in step 5 of module M00115.

## Pantothenate biosynthesis, valine/L-aspartate => pantothenate (module M00119, partly present)
1) L-Valine <=> 3-Methyl-2-oxobutanoic acid. L-Valine + 2-Oxoglutarate <=> 3-Methyl-2-oxobutanoic acid + L-Glutamate (R01214, EC 2.6.1.42). Catalysed by branched-chain amino acid aminotransferase: CP97_06945.
2) 3-Methyl-2-oxobutanoic acid => 2-Dehydropantoate. 5,10-Methylenetetrahydrofolate + 3-Methyl-2-oxobutanoic acid + H2O <=> Tetrahydrofolate + 2-Dehydropantoate (R01226, EC 2.1.2.11). Catalysed by 3-methyl-2-oxobutanoate hydroxymethyltransferase: CP97_08335.
3) 2-Dehydropantoate => (R)-Pantoate. (R)-Pantoate + NADP+ <=> 2-Dehydropantoate + NADPH + H+ (R02472, EC 1.1.1.169). Catalysed by 2-dehydropantoate 2-reductase: CP97_14025, CP97_14040.
4) New starting compound: L-Aspartate => beta-Alanine. Reaction R00489. No gene is listed for this step.
5) (R)-Pantoate + beta-Alanine => Pantothenate. ATP + (R)-Pantoate + beta-Alanine <=> AMP + Diphosphate + Pantothenate (R02473, EC 6.3.2.1). Catalysed by pantoate--beta-alanine ligase: CP97_02655.

## C1-unit interconversion, prokaryotes (module M00140, partly present)
1) Tetrahydrofolate => 5,10-Methylenetetrahydrofolate. 5,10-Methylenetetrahydrofolate + Glycine + H2O <=> Tetrahydrofolate + L-Serine (R00945, EC 2.1.2.1). Catalysed by glycine hydroxymethyltransferase: CP97_10430.
2) 5,10-Methylenetetrahydrofolate <=> 5,10-Methenyltetrahydrofolate. 5,10-Methylenetetrahydrofolate + NADP+ <=> 5,10-Methenyltetrahydrofolate + NADPH (R01220, EC 1.5.1.5). Catalysed by methylenetetrahydrofolate dehydrogenase (NADP+) / methenyltetrahydrofolate cyclohydrolase: CP97_14837.
3) 5,10-Methenyltetrahydrofolate <=> 10-Formyltetrahydrofolate. 5,10-Methenyltetrahydrofolate + H2O <=> 10-Formyltetrahydrofolate + H+ (R01655, EC 3.5.4.9). Catalysed by methylenetetrahydrofolate dehydrogenase (NADP+) / methenyltetrahydrofolate cyclohydrolase: CP97_14837.
4) 10-Formyltetrahydrofolate => Tetrahydrofolate. Reaction R00943. No gene is listed for this step.

## Further reactions
* Hydrogenobyrinate a,c diamide => Cob(II)yrinate a,c diamide. Hydrogenobyrinate a,c diamide + Cobalt ion + ATP + H2O <=> Cob(II)yrinate a,c diamide + Orthophosphate + ADP + H+ (R05227, EC 6.6.1.2). Catalysed by cobaltochelatase CobS: CP97_11195; cobaltochelatase CobT: CP97_10790.
* Demethylmenaquinol => Menaquinol. Demethylmenaquinol + S-Adenosyl-L-methionine <=> Menaquinol + S-Adenosyl-L-homocysteine (R09736, EC 2.1.1.163). Catalysed by demethylmenaquinone methyltransferase / 2-methoxy-6-polyprenyl-1,4-benzoquinol methylase: CP97_04160.
* Cob(II)yrinate a,c diamide => Adenosyl cobyrinate a,c diamide. 2 ATP + 2 Cob(II)yrinate a,c diamide + [Reduced NADPH---hemoprotein reductase] <=> 2 Triphosphate + 2 Adenosyl cobyrinate a,c diamide + [Oxidized NADPH---hemoprotein reductase] (R12184, EC 2.5.1.17). Catalysed by cob(I)alamin adenosyltransferase: CP97_03030.
* Coproporphyrin III => Fe-coproporphyrin III. Fe-coproporphyrin III + 2 H+ <=> Coproporphyrin III + Fe2+ (R11329, EC 4.99.1.9). Catalysed by protoporphyrin/coproporphyrin ferrochelatase: CP97_03665.
* D-Fructose 6-phosphate => D-Mannose 6-phosphate. D-Mannose 6-phosphate <=> D-Fructose 6-phosphate (R00772, EC 5.3.1.8). Catalysed by mannose-6-phosphate isomerase: CP97_03955.
* Glycine => 5-Aminolevulinate. Succinyl-CoA + Glycine <=> 5-Aminolevulinate + CoA + CO2 (R00830, EC 2.3.1.37). Catalysed by 5-aminolevulinate synthase: CP97_08950.
* 6-(Hydroxymethyl)-7,8-dihydropterin => Dihydropteroate. 6-(Hydroxymethyl)-7,8-dihydropterin + 4-Aminobenzoate <=> Dihydropteroate + H2O (R03066, EC 2.5.1.15). Catalysed by dihydropteroate synthase: CP97_10985.
* 6-Hydroxymethyl-7,8-dihydropterin diphosphate => Dihydropteroate. 6-Hydroxymethyl-7,8-dihydropterin diphosphate + 4-Aminobenzoate <=> Diphosphate + Dihydropteroate (R03067, EC 2.5.1.15). Catalysed by dihydropteroate synthase: CP97_10985.
* Dihydropteroate => Dihydrofolate. ATP + Dihydropteroate + L-Glutamate <=> ADP + Orthophosphate + Dihydrofolate (R02237, EC 6.3.2.12, 6.3.2.17). Catalysed by dihydrofolate synthase / folylpolyglutamate synthase: CP97_07685.
* Dihydrofolate <=> Tetrahydrofolate. Tetrahydrofolate + NAD+ <=> Dihydrofolate + NADH + H+ (R00936, EC 1.5.1.3). Catalysed by dihydrofolate reductase: CP97_02500.
* Dihydrofolate <=> Tetrahydrofolate. Tetrahydrofolate + NADP+ <=> Dihydrofolate + NADPH + H+ (R00939, EC 1.5.1.3). Catalysed by dihydrofolate reductase: CP97_02500.
* D-Glucose 1-phosphate => UDP-glucose. UTP + D-Glucose 1-phosphate <=> Diphosphate + UDP-glucose (R00289, EC 2.7.7.9). Catalysed by UTP--glucose-1-phosphate uridylyltransferase: CP97_01520.
* UDP-glucose => UDP-glucuronate. UDP-glucose + H2O + 2 NAD+ <=> UDP-glucuronate + 2 NADH + 2 H+ (R00286, EC 1.1.1.22). Catalysed by UDPglucose 6-dehydrogenase: CP97_11960.
* 8-Amino-7-(carboxyamino)nonanoate => Dethiobiotin. 8-Amino-7-(carboxyamino)nonanoate + ATP <=> Dethiobiotin + ADP + Orthophosphate (R12934, EC 6.3.3.3). Catalysed by dethiobiotin synthetase: CP97_06285.
* 7,8-Dihydroneopterin 3'-triphosphate => 7,8-Dihydroneopterin. 7,8-Dihydroneopterin 3'-triphosphate + 3 H2O <=> 7,8-Dihydroneopterin + 3 Orthophosphate (R04620, EC 3.1.3.1). Catalysed by alkaline phosphatase D: CP97_04760.
* Chorismate => 4-Amino-4-deoxychorismate. Chorismate + L-Glutamine <=> 4-Amino-4-deoxychorismate + L-Glutamate (R01716, EC 2.6.1.85). Catalysed by para-aminobenzoate synthetase / 4-amino-4-deoxychorismate lyase: CP97_01160.
* 4-Amino-4-deoxychorismate => 4-Aminobenzoate. 4-Amino-4-deoxychorismate <=> 4-Aminobenzoate + Pyruvate (R05553, EC 4.1.3.38). Catalysed by para-aminobenzoate synthetase / 4-amino-4-deoxychorismate lyase: CP97_01160.
* Heme => Heme O. Heme + H2O + trans,trans-Farnesyl diphosphate <=> Heme O + Diphosphate (R07411, EC 2.5.1.141). Catalysed by heme o synthase: CP97_06585.
* Heme O => Heme A. Heme O + H2O + 2 Acceptor <=> Heme A + 2 Reduced acceptor (R07412, EC 1.17.99.9). Catalysed by heme a synthase: CP97_01970.
* GTP => 7,8-Dihydroneopterin 3'-triphosphate. GTP + H2O <=> 7,8-Dihydroneopterin 3'-triphosphate + Formate (R00424, EC 3.5.4.16). Catalysed by GTP cyclohydrolase IA: CP97_09115.
* 4-Methyl-5-(2-phosphooxyethyl)thiazole + 4-Amino-5-hydroxymethyl-2-methylpyrimidine diphosphate => Thiamin monophosphate. 4-Amino-5-hydroxymethyl-2-methylpyrimidine diphosphate + 4-Methyl-5-(2-phosphooxyethyl)thiazole <=> Diphosphate + Thiamin monophosphate (R03223, EC 2.5.1.3). Catalysed by thiamine-phosphate pyrophosphorylase: CP97_01080, CP97_08260.
* NAD+ => NADP+. ATP + NAD+ <=> ADP + NADP+ (R00104, EC 2.7.1.23). Catalysed by NAD+ kinase: CP97_09200.
* Dihydrofolate <=> Folate. Dihydrofolate + NAD+ <=> Folate + NADH + H+ (R02235, EC 1.5.1.3). Catalysed by dihydrofolate reductase: CP97_02500.
* Folate => Tetrahydrofolate. Tetrahydrofolate + 2 NAD+ <=> Folate + 2 NADH + 2 H+ (R00937, EC 1.5.1.3). Catalysed by dihydrofolate reductase: CP97_02500.
* Tetrahydrofolate <=> THF-L-glutamate. ATP + Tetrahydrofolate + L-Glutamate <=> ADP + Orthophosphate + THF-L-glutamate (R00942, EC 6.3.2.17). Catalysed by dihydrofolate synthase / folylpolyglutamate synthase: CP97_07685.
* Folate => Tetrahydrofolate. Tetrahydrofolate + 2 NADP+ <=> Folate + 2 NADPH + 2 H+ (R00940, EC 1.5.1.3). Catalysed by dihydrofolate reductase: CP97_02500.
* Dihydrofolate <=> Folate. Dihydrofolate + NADP+ <=> Folate + NADPH + H+ (R02236, EC 1.5.1.3). Catalysed by dihydrofolate reductase: CP97_02500.
* UDP-glucuronate <=> UDP-D-galacturonate (R01385, EC 5.1.3.6). Catalysed by UDP-glucuronate 4-epimerase: CP97_08175.
* 4-Amino-5-hydroxymethyl-2-methylpyrimidine => 4-Amino-2-methyl-5-(phosphooxymethyl)pyrimidine. ATP + 4-Amino-5-hydroxymethyl-2-methylpyrimidine <=> ADP + 4-Amino-2-methyl-5-(phosphooxymethyl)pyrimidine (R03471, EC 2.7.1.49). Catalysed by hydroxymethylpyrimidine/phosphomethylpyrimidine kinase: CP97_04455.
* Enzyme N6-(dihydrolipoyl)lysine <=> Enzyme N6-(lipoyl)lysine. Enzyme N6-(dihydrolipoyl)lysine + NAD+ <=> Enzyme N6-(lipoyl)lysine + NADH + H+ (R07618, EC 1.8.1.4). Catalysed by dihydrolipoyl dehydrogenase: CP97_07285, CP97_10080.
* L-Methionine => S-Adenosyl-L-methionine. Orthophosphate + Diphosphate + S-Adenosyl-L-methionine <=> ATP + L-Methionine + H2O (R00177, EC 2.5.1.6). Catalysed by S-adenosylmethionine synthetase: CP97_03300.
* Cob(I)alamin => Cobamide coenzyme. ATP + Cob(I)alamin <=> Triphosphate + Cobamide coenzyme (R01492, EC 2.5.1.17). Catalysed by cob(I)alamin adenosyltransferase: CP97_03030.
* 3-(4-Hydroxyphenyl)pyruvate => Homogentisate. 3-(4-Hydroxyphenyl)pyruvate + Oxygen <=> Homogentisate + CO2 (R02521, EC 1.13.11.27). Catalysed by 4-hydroxyphenylpyruvate dioxygenase: CP97_09710.
* L-Cysteine => [Enzyme]-S-sulfanylcysteine. [Enzyme]-cysteine + L-Cysteine <=> [Enzyme]-S-sulfanylcysteine + L-Alanine (R07460, EC 2.8.1.7). Catalysed by cysteine desulfurase: CP97_11060, CP97_11065.
* 7,8-Dihydrobiopterin => Tetrahydrobiopterin. Tetrahydrobiopterin + NADP+ <=> 7,8-Dihydrobiopterin + NADPH + H+ (R11765, EC 1.5.1.3). Catalysed by dihydrofolate reductase: CP97_02500.
* THF-polyglutamate <=> THF-polyglutamate. ATP + THF-polyglutamate(n) + L-Glutamate <=> ADP + Orthophosphate + THF-polyglutamate(n+1) (R04241, EC 6.3.2.17). Catalysed by dihydrofolate synthase / folylpolyglutamate synthase: CP97_07685.

## Other genes on the map
* CP97_03700: hypothetical protein [K00950; EC 2.7.6.3]

## Modules complete in this genome
* Adenine ribonucleotide biosynthesis, IMP => ADP,ATP (M00049)
* Pyrimidine ribonucleotide biosynthesis, UMP => UDP/UTP,CDP/CTP (M00052)
* NAD biosynthesis, aspartate => quinolinate => NAD (M00115)
* Glutathione biosynthesis, glutamate => glutathione (M00118)
* Coenzyme A biosynthesis, pantothenate => CoA (M00120)
* Biotin biosynthesis, pimeloyl-ACP/CoA => biotin (M00123)
* Pimeloyl-ACP biosynthesis, BioC-BioH pathway, malonyl-ACP => pimeloyl-ACP (M00572)
* Lipoic acid biosynthesis, plants and bacteria, octanoyl-ACP => dihydrolipoyl-E2/H (M00881)
* Molybdenum cofactor biosynthesis, GTP => molybdenum cofactor (M00880)
